AGORA2 Bifidobacterium breve NCFB 2258: Vitamin B6 metabolism
Organism: Bifidobacterium breve NCFB 2258
8 reactions and 6 genes.

reaction | equation | compartment | EC | gene rule | PMID
Erythrose 4-phosphate dehydrogenase | D-Erythrose 4-phosphate + H2O + NAD+ ⇌ 4-Phospho-D-erythronate + 2 H+ + NADH | cytosol | 1.2.1.72 | B2258_RS06055 | -
Pyridoxine biosynthesis glutamine amidotransferase | Glyceraldehyde 3-phosphate + L-glutamine + D-ribulose 5-phosphate(2-) → L-glutamate + 3 H2O + H+ + phosphate + Pyridoxal 5-phosphate | cytosol | 2.4.2.- | B2258_RS02505 or B2258_RS02500 | -
O-Phospho-4-hydroxy-L-threonine:2-oxoglutarate aminotransferase | L-glutamate + 2-Oxo-3-hydroxy-4-phosphobutanoate ⇌ 2-Oxoglutarate + O-Phospho-4-hydroxy-L-threonine | cytosol | 2.6.1.52 | B2258_RS07940 | -
4-Hydroxy-L-threonine synthase | H2O + O-Phospho-4-hydroxy-L-threonine → 4-Hydroxy-L-threonine + phosphate | cytosol | 4.2.3.1 | B2258_RS03425 | -
Pyridoxamine Kinase | ATP + Pyridoxamine → ADP + H+ + Pyridoxamine 5-phosphate | cytosol | 2.7.1.35 | B2258_RS03940 | -
Pyridoxine Kinase | ATP + Pyridoxine → ADP + H+ + Pyridoxine 5-phosphate | cytosol | 2.7.1.35 | B2258_RS03940 | -
r0389i | O2 + Pyridoxine → Hydrogen peroxide + Pyridoxal | cytosol | - | - | -
Pyridoxal Kinase | ATP + Pyridoxal → ADP + H+ + Pyridoxal 5-phosphate | cytosol | 2.7.1.35 | B2258_RS03940 | -